One subsystem of Lactobacillus salivarius strain KLW006 (Tjmoutinho/Lactobacillus), a genome-scale metabolic model of Ligilactobacillus salivarius: 18 reactions and 5 genes.
The model file names no subsystems; reactions are grouped by the subsystem or pathway that their identifiers have in BiGG, VMH, KEGG or MetaCyc, so a group may be only a fragment of its pathway.

- NADH + 2 H+ + (2E)-Dodecenoyl-[acp] → NAD + Dodecanoyl-ACP in the cytosol. Dodecanoyl-[acyl-carrier protein]:malonyl-CoA C-acyltransferase(decarboxylating, oxoacyl- and enoyl-reducing) (EC 1.3.1.9, 2.3.1.86), encoded by 1624__SBML_DOT`SBML_DOT__peg_._1382.
- Dodecanoyl-ACP + Malonyl-acyl-carrierprotein- → CO2 + 3-oxotetradecanoyl-acp + ACP in the cytosol. dodecanoyl-[acyl-carrier-protein]:malonyl-[acyl-carrier-protein] C-acyltransferase (decarboxylating) (EC 2.3.1.179, 2.3.1.180, 2.3.1.41), encoded by (1624__SBML_DOT`SBML_DOT__peg_._1372 or 1624__SBML_DOT`SBML_DOT__peg_._1769) and 1624__SBML_DOT`SBML_DOT__peg_._1376.
- CoA + H+ + hexadecanoyl-acp ⇌ Palmitoyl-CoA + ACP in the cytosol. [Acyl-carrier-protein] acetyltransferase, encoded by 1624__SBML_DOT`SBML_DOT__peg_._1374.
- H+ + Malonyl-CoA + ACP ⇌ CoA + Malonyl-acyl-carrierprotein- in the cytosol. Malonyl-CoA:[acyl-carrier-protein] S-malonyltransferase (EC 2.3.1.39, 2.3.1.85, 2.3.1.86), encoded by 1624__SBML_DOT`SBML_DOT__peg_._1374.
- Butyryl-ACP + Malonyl-acyl-carrierprotein- → CO2 + 3-Oxohexanoyl-[acp] + ACP in the cytosol. butyryl-[acyl-carrier protein]:malonyl-[acyl-carrier-protein] C-acyltransferase (decarboxylating) (EC 2.3.1.179, 2.3.1.180, 2.3.1.41), encoded by (1624__SBML_DOT`SBML_DOT__peg_._1372 or 1624__SBML_DOT`SBML_DOT__peg_._1769) and 1624__SBML_DOT`SBML_DOT__peg_._1376.
- Acetyl-CoA + ACP ⇌ CoA + Acetyl-ACP in the cytosol. acetyl-CoA:[acyl-carrier-protein] S-acetyltransferase (EC 2.3.1.179, 2.3.1.180, 2.3.1.38), encoded by (1624__SBML_DOT`SBML_DOT__peg_._1372 or 1624__SBML_DOT`SBML_DOT__peg_._1769) and 1624__SBML_DOT`SBML_DOT__peg_._1376.
- Malonyl-acyl-carrierprotein- + Acetyl-ACP → CO2 + Acetoacetyl-ACP + ACP in the cytosol. Acyl-[acyl-carrier-protein]:malonyl-[acyl-carrier-protein] C-acyltransferase (decarboxylating) (EC 2.3.1.179, 2.3.1.180, 2.3.1.41), encoded by (1624__SBML_DOT`SBML_DOT__peg_._1372 or 1624__SBML_DOT`SBML_DOT__peg_._1769) and 1624__SBML_DOT`SBML_DOT__peg_._1376.
- H+ + Hexanoyl-ACP + Malonyl-acyl-carrierprotein- → CO2 + 3-oxooctanoyl-acp + ACP in the cytosol. hexanoyl-[acyl-carrier protein]:malonyl-[acyl-carrier-protein] C-acyltransferase (decarboxylating) (EC 2.3.1.179, 2.3.1.180, 2.3.1.41), encoded by (1624__SBML_DOT`SBML_DOT__peg_._1372 or 1624__SBML_DOT`SBML_DOT__peg_._1769) and 1624__SBML_DOT`SBML_DOT__peg_._1376.
- Decanoyl-ACP + Malonyl-acyl-carrierprotein- → CO2 + 3-oxododecanoyl-acp + ACP in the cytosol. Decanoyl-[acyl-carrier protein]:malonyl-[acyl-carrier-protein] C-acyltransferase (decarboxylating) (EC 2.3.1.179, 2.3.1.180, 2.3.1.41), encoded by (1624__SBML_DOT`SBML_DOT__peg_._1372 or 1624__SBML_DOT`SBML_DOT__peg_._1769) and 1624__SBML_DOT`SBML_DOT__peg_._1376.
- Myristoyl-ACP + Malonyl-acyl-carrierprotein- → CO2 + 3-oxohexadecanoyl-acp + ACP in the cytosol. Tetradecanoyl-[acyl-carrier protein]:malonyl-[acyl-carrier-protein] C-acyltransferase (decarboxylating) (EC 2.3.1.179, 2.3.1.180, 2.3.1.41), encoded by (1624__SBML_DOT`SBML_DOT__peg_._1372 or 1624__SBML_DOT`SBML_DOT__peg_._1769) and 1624__SBML_DOT`SBML_DOT__peg_._1376.
- Octanoyl-ACP + Malonyl-acyl-carrierprotein- → CO2 + 3-oxodecanoyl-acp + ACP in the cytosol. Octanoyl-[acyl-carrier protein]:malonyl-[acyl-carrier-protein] C-acyltransferase (decarboxylating) (EC 2.3.1.179, 2.3.1.180, 2.3.1.41), encoded by (1624__SBML_DOT`SBML_DOT__peg_._1372 or 1624__SBML_DOT`SBML_DOT__peg_._1769) and 1624__SBML_DOT`SBML_DOT__peg_._1376.
- NADH + 2 H+ + (2E)-Decenoyl-[acp] → NAD + Decanoyl-ACP in the cytosol. Decanoyl-[acyl-carrier protein]:malonyl-CoA C-acyltransferase(decarboxylating, oxoacyl- and enoyl-reducing) (EC 1.3.1.9, 2.3.1.86), encoded by 1624__SBML_DOT`SBML_DOT__peg_._1382.
- NADH + 2 H+ + But-2-enoyl-[acyl-carrier protein] → NAD + Butyryl-ACP in the cytosol. Butyryl-[acyl-carrier protein]:malonyl-CoA C-acyltransferase(decarboxylating, oxoacyl- and enoyl-reducing) (EC 1.3.1.9, 2.3.1.86), encoded by 1624__SBML_DOT`SBML_DOT__peg_._1382.
- NADH + H+ + (2E)-Octadecenoyl-[acp] ⇌ NAD + Stearoyl-[acyl-carrier protein] in the cytosol. rxn07579 (EC 1.3.1.-, 1.3.1.9), encoded by 1624__SBML_DOT`SBML_DOT__peg_._1382.
- NADH + H+ + (2E)-Octenoyl-[acp] → NAD + Octanoyl-ACP in the cytosol. Octanoyl-[acyl-carrier protein]:malonyl-CoA C-acyltransferase(decarboxylating, oxoacyl- and enoyl-reducing) (EC 1.3.1.9, 2.3.1.86), encoded by 1624__SBML_DOT`SBML_DOT__peg_._1382.
- NADH + H+ + (2E)-Hexadecenoyl-[acp] → NAD + hexadecanoyl-acp in the cytosol. Hexadecanoyl-[acyl-carrier protein]:malonyl-CoA C-acyltransferase(decarboxylating, oxoacyl- and enoyl-reducing) (EC 1.3.1.9, 2.3.1.86), encoded by 1624__SBML_DOT`SBML_DOT__peg_._1382.
- NADH + 2 H+ + (2E)-Tetradecenoyl-[acp] → NAD + Myristoyl-ACP in the cytosol. Tetradecanoyl-[acyl-carrier protein]:malonyl-CoA C-acyltransferase(decarboxylating, oxoacyl- and enoyl-reducing) (EC 1.3.1.9, 2.3.1.86), encoded by 1624__SBML_DOT`SBML_DOT__peg_._1382.
- NADH + H+ + (2E)-Hexenoyl-[acp] → NAD + Hexanoyl-ACP in the cytosol. Hexanoyl-[acyl-carrier protein]:malonyl-CoA C-acyltransferase(decarboxylating, oxoacyl- and enoyl-reducing) (EC 1.3.1.9, 2.3.1.86), encoded by 1624__SBML_DOT`SBML_DOT__peg_._1382.

Subsystem: Fatty acid biosynthesis